# Naphthalene degradation - Shewanella baltica OS117
KEGG pathway sbs00626
Organism: Shewanella baltica OS117 (Prokaryotes > Bacteria > other Gammaproteobacteria > Shewanella)
The steps and any description are KEGG's general ones. This genome's genes are matched to them by orthology.
Only part of this genome's gene assignments is listed here.
Class: Metabolism > Xenobiotics biodegradation and metabolism

Reactions
- 1-Hydroxymethylnaphthalene => 1-Naphthaldehyde. 1-Hydroxymethylnaphthalene + NAD+ <=> 1-Naphthaldehyde + NADH + H+ (R06917, EC 1.1.1.1). Catalysed by S-(hydroxymethyl)glutathione dehydrogenase / alcohol dehydrogenase: Sbal117_2554; acetaldehyde dehydrogenase / alcohol dehydrogenase: Sbal117_2041; alcohol dehydrogenase: Sbal117_1425.
- (2-Naphthyl)methanol => 2-Naphthaldehyde. (2-Naphthyl)methanol + NAD+ <=> 2-Naphthaldehyde + NADH + H+ (R06927, EC 1.1.1.1). Catalysed by S-(hydroxymethyl)glutathione dehydrogenase / alcohol dehydrogenase: Sbal117_2554; acetaldehyde dehydrogenase / alcohol dehydrogenase: Sbal117_2041; alcohol dehydrogenase: Sbal117_1425.
